Generated by homology with MetaCyc database (JunGeng/Microbiota-D3): gluconeogenesis II (Methanobacterium thermoautotrophicum)
Organism: an organism or community that the file does not name
8 reactions and 9 genes.

1. fructose-bisphosphate aldolase;fructose-1,6-bisphosphate aldolase;D-fructose-1,6-bisphosphate D-glyceraldehyde-3-phosphate-lyase (glycerone-phosphate-forming);fructose bisphosphate aldolase;D-fructose 1,6-bisphosphate aldolase, EC 4.1.2.13
   beta-D-fructose 1,6-bisphosphate ⇌ glycerone phosphate + D-glyceraldehyde 3-phosphate  (system)
   Genes: WP_012741603.1

2. triose phosphate isomerase;D-glyceraldehyde-3-phosphate aldose-ketose-isomerase;triosephosphate isomerase;triose-phosphate isomerase, EC 5.3.1.1
   D-glyceraldehyde 3-phosphate ⇌ glycerone phosphate  (system)
   Genes: WP_012742377.1

3. 2,3-bisphosphoglycerate-independent phosphoglycerate mutase;2,3-bisphosphoglycerate-dependent phosphoglycerate mutase;cofactor-independent phosphoglycerate mutase, EC 5.4.2.12
   2-phospho-D-glycerate ⇌ 3-phospho-D-glycerate  (system)
   Genes: WP_012742378.1 or WP_012743926.1

4. enolase;phosphoglycerate enolase;phosphopyruvate hydratase, EC 4.2.1.11
   2-phospho-D-glycerate ⇌ phosphoenolpyruvate + H2O  (system)
   Genes: WP_015568345.1

5. pyruvate kinase, EC 2.7.1.40
   ADP + phosphoenolpyruvate + H+ → ATP + pyruvate  (system)
   Genes: WP_012743930.1

6. pyruvate synthase;pyruvate:ferredoxin oxidoreductase;pyruvate ferredoxin oxidoreductase;pyruvate-ferredoxin oxidoreductase, EC 1.2.7.1
   CoA + 2 Oxidized-ferredoxins + pyruvate ⇌ acetyl-CoA + CO2 + H+ + 2 Reduced-ferredoxins  (system)
   Genes: WP_012742325.1

7. pyruvate carboxylase, EC 6.4.1.1
   ATP + hydrogencarbonate + pyruvate → ADP + oxaloacetate + H+ + phosphate  (system)
   Genes: WP_012742472.1

8. phosphohexose isomerase;phosphoglucose isomerase;glucose-6-phosphate isomerase;Glucose-6-phosphate isomerase;glucose 6-phosphate isomerase, EC 5.3.1.9
   D-glucose-6-phosphate ⇌ beta-D-fructofuranose 6-phosphate  (system)
   Genes: WP_041253778.1

Genes: WP_012741603.1, WP_012742378.1, WP_012743926.1, WP_012742325.1, WP_015568345.1, WP_012742377.1, WP_012742472.1, WP_041253778.1, WP_012743930.1